A KEGG organism pathway
Organism: Methanoculleus submarinus (Prokaryotes > Archaea > Methanobacteriota > Methanoculleus) (part 4 of 4)
Projected from a reference pathway through KEGG orthologs, so not all of it need apply to this organism.

[Further reactions]
* Phosphoenolpyruvate <=> Pyruvate. Nucleoside triphosphate + Pyruvate <=> NDP + Phosphoenolpyruvate (R02320, EC 2.7.1.40). Catalysed by pyruvate kinase: pyk.
* Phosphoenolpyruvate <=> Enolpyruvoyl-2-diphospho-5'-guanosine. Phosphoenolpyruvate + GTP <=> Enolpyruvoyl-2-diphospho-5'-guanosine + Diphosphate (R12646, EC 2.7.7.105). Catalysed by 2-phospho-L-lactate/phosphoenolpyruvate guanylyltransferase: cofC.
* Enolpyruvoyl-2-diphospho-5'-guanosine <=> Dehydro coenzyme F420-0. Enolpyruvoyl-2-diphospho-5'-guanosine + 7,8-Didemethyl-8-hydroxy-5-deazariboflavin <=> GMP + Dehydro coenzyme F420-0 (R12648, EC 2.7.8.28). Catalysed by LPPG:FO 2-phospho-L-lactate transferase: OH143_05005, cofD.
* L-Threonine O-3-phosphate <=> D-1-Aminopropan-2-ol O-phosphate. L-Threonine O-3-phosphate <=> D-1-Aminopropan-2-ol O-phosphate + CO2 (R06530, EC 4.1.1.81). Catalysed by threonine-phosphate decarboxylase: OH143_01455.
* 2-Oxoglutarate <=> Succinyl-CoA. 2-Oxoglutarate + CoA + NAD+ <=> Succinyl-CoA + CO2 + NADH + H+ (R08549, EC 1.2.1.105). Catalysed by dihydrolipoyl dehydrogenase: OH143_09165.
* D-Glutamate <=> D-Glutamine. D-Glutamine + H2O <=> D-Glutamate + Ammonia (R01579, EC 3.5.1.2). Catalysed by phosphoribosylformylglycinamidine synthase subunit PurQ / glutaminase: OH143_02350, OH143_03455.
* 5'-Methylthioadenosine <=> 5'-S-Methyl-5'-thioinosine. 5'-Methylthioadenosine + H2O <=> 5'-S-Methyl-5'-thioinosine + Ammonia (R09660, EC 3.5.4.31). Catalysed by 5-methylthioadenosine/S-adenosylhomocysteine deaminase: OH143_12165.
* 5'-S-Methyl-5'-thioinosine <=> S-Methyl-5-thio-D-ribose 1-phosphate. 5'-S-Methyl-5'-thioinosine + Orthophosphate <=> Hypoxanthine + S-Methyl-5-thio-D-ribose 1-phosphate (R09668, EC 2.4.2.44). Catalysed by 5'-methylthioinosine phosphorylase: OH143_12170.
* Itaconate <=> Itaconyl-CoA. ATP + Itaconate + CoA <=> ADP + Orthophosphate + Itaconyl-CoA (R02404, EC 6.2.1.5). Catalysed by succinyl-CoA synthetase alpha subunit: sucD; succinyl-CoA synthetase beta subunit: OH143_10920.
* D-Fructose 1,6-bisphosphate <=> 6-Deoxy-5-ketofructose 1-phosphate. Methylglyoxal + D-Fructose 1,6-bisphosphate <=> D-Glyceraldehyde 3-phosphate + 6-Deoxy-5-ketofructose 1-phosphate (R10049, EC 2.2.1.11). Catalysed by fructose-bisphosphate aldolase / 6-deoxy-5-ketofructose 1-phosphate synthase: OH143_01060.
* 6-Deoxy-5-ketofructose 1-phosphate <=> 2-Amino-3,7-dideoxy-D-threo-hept-6-ulosonic acid. L-Aspartate 4-semialdehyde + 6-Deoxy-5-ketofructose 1-phosphate <=> 2-Amino-3,7-dideoxy-D-threo-hept-6-ulosonic acid + Hydroxypyruvaldehyde phosphate (R08568, EC 2.2.1.10). Catalysed by fructose-bisphosphate aldolase / 2-amino-3,7-dideoxy-D-threo-hept-6-ulosonate synthase: OH143_00745, OH143_00750.
* 2-Amino-3,7-dideoxy-D-threo-hept-6-ulosonic acid <=> 3-Dehydroquinate. 2-Amino-3,7-dideoxy-D-threo-hept-6-ulosonic acid + H2O + NAD+ <=> 3-Dehydroquinate + Ammonia + NADH + H+ (R08569, EC 1.4.1.24). Catalysed by 3-dehydroquinate synthase II: OH143_00740.
* D-Fructose 6-phosphate <=> D-Fructose 1,6-bisphosphate. Diphosphate + D-Fructose 6-phosphate <=> Orthophosphate + D-Fructose 1,6-bisphosphate (R00764, EC 2.7.1.90). Catalysed by ATP-dependent phosphofructokinase / diphosphate-dependent phosphofructokinase: OH143_01065.
* GDP <=> GTP. GTP + Pyruvate <=> GDP + Phosphoenolpyruvate (R00430, EC 2.7.1.40). Catalysed by pyruvate kinase: pyk.
* GTP <=> 3',5'-Cyclic GMP. GTP <=> 3',5'-Cyclic GMP + Diphosphate (R00434, EC 4.6.1.1). Catalysed by adenylate cyclase, class 2: cyaB (OH143_11390).
* GMP <=> Guanosine. ATP + Guanosine <=> ADP + GMP (R01228, EC 2.7.1.73). Catalysed by nucleoside kinase: OH143_11010.
* Xanthosine 5'-phosphate <=> Xanthosine. Xanthosine 5'-phosphate + H2O <=> Xanthosine + Orthophosphate (R02719, EC 3.1.3.5). Catalysed by 5'-nucleotidase: OH143_12475; 5'/3'-nucleotidase: surE.
* dGTP <=> dGMP. dGTP + H2O <=> dGMP + Diphosphate (R01855, EC 3.6.1.-). Catalysed by XTP/dITP diphosphohydrolase: rdgB (OH143_05525).
* dGTP <=> Deoxyguanosine. dGTP + H2O <=> Deoxyguanosine + Triphosphate (R01856, EC 3.1.5.1). Catalysed by dGTPase: OH143_08935.
* Deoxyguanosine <=> dGMP. dGMP + H2O <=> Deoxyguanosine + Orthophosphate (R01968, EC 3.1.3.5). Catalysed by 5'-nucleotidase: OH143_12475; 5'/3'-nucleotidase: surE.
* GTP <=> 7,8-Dihydroneopterin 2',3'-cyclic phosphate. GTP + H2O <=> 7,8-Dihydroneopterin 2',3'-cyclic phosphate + Formate + Diphosphate (R10348, EC 3.5.4.39). Catalysed by GTP cyclohydrolase IV: mptA (OH143_05150).
* GTP <=> dGTP. GTP + Formate <=> dGTP + CO2 + H2O (R11633, EC 1.1.98.6). Catalysed by ribonucleoside-triphosphate reductase (formate): nrdD (OH143_08310).
* Folinic acid <=> 5,10-Methenyltetrahydrofolate. ATP + Folinic acid + H+ <=> ADP + Orthophosphate + 5,10-Methenyltetrahydrofolate (R02301, EC 6.3.3.2). Catalysed by 5-formyltetrahydrofolate cyclo-ligase: OH143_02020.
* Tetrahydrofolate <=> 5,10-Methenyltetrahydrofolate. 5'-Phosphoribosylglycinamide + 5,10-Methenyltetrahydrofolate + H2O <=> 5'-Phosphoribosyl-N-formylglycinamide + Tetrahydrofolate (R04326, EC 2.1.2.2). Catalysed by phosphoribosylglycinamide formyltransferase 1: purN.
* Thiosulfate <=> Sulfite. Thiosulfate + Cyanide ion <=> Sulfite + Thiocyanate (R01931, EC 2.8.1.1). Catalysed by thiosulfate/3-mercaptopyruvate sulfurtransferase: OH143_01330.
* AMP <=> Adenine. AMP + Diphosphate <=> Adenine + 5-Phospho-alpha-D-ribose 1-diphosphate (R00190, EC 2.4.2.7). Catalysed by adenine phosphoribosyltransferase: hpt (OH143_03485).
* P1,P4-Bis(5'-adenosyl)tetraphosphate <=> ATP. P1,P4-Bis(5'-adenosyl)tetraphosphate + H2O <=> ATP + AMP (R00184, EC 3.6.1.17). Catalysed by bis(5'-nucleosidyl)-tetraphosphatase: OH143_05940.
* ATP <=> 3',5'-Cyclic AMP. ATP <=> 3',5'-Cyclic AMP + Diphosphate (R00089, EC 4.6.1.1). Catalysed by adenylate cyclase, class 2: cyaB.
* dATP <=> dADP. dATP + Pyruvate <=> dADP + Phosphoenolpyruvate (R01138, EC 2.7.1.40). Catalysed by pyruvate kinase: pyk.
* dADP <=> dAMP. ATP + dAMP <=> ADP + dADP (R01547, EC 2.7.4.3). Catalysed by adenylate kinase: OH143_09660; adenylate kinase: OH143_03770.
* dAMP <=> Deoxyadenosine. dAMP + H2O <=> Deoxyadenosine + Orthophosphate (R02088, EC 3.1.3.5). Catalysed by 5'-nucleotidase: OH143_12475; 5'/3'-nucleotidase: surE.
* ATP <=> dATP. ATP + Formate <=> dATP + CO2 + H2O (R11634, EC 1.1.98.6). Catalysed by ribonucleoside-triphosphate reductase (formate): nrdD.
* Sulfite <=> Hydrogen sulfide. Sulfite + 3 NADH + 3 H+ <=> Hydrogen sulfide + 3 NAD+ + 3 H2O (R10146). Catalysed by anaerobic sulfite reductase subunit C: OH143_10380.
* 1-(5'-Phosphoribosyl)-5-amino-4-imidazolecarboxamide <=> 5-Amino-4-imidazolecarboxyamide. 1-(5'-Phosphoribosyl)-5-amino-4-imidazolecarboxamide + Diphosphate <=> 5-Amino-4-imidazolecarboxyamide + 5-Phospho-alpha-D-ribose 1-diphosphate (R04378, EC 2.4.2.7). Catalysed by adenine phosphoribosyltransferase: hpt.
* IMP <=> Inosine. ATP + Inosine <=> ADP + IMP (R01131, EC 2.7.1.73). Catalysed by nucleoside kinase: OH143_11010.
* Hypoxanthine <=> Adenine. Adenine + H2O <=> Hypoxanthine + Ammonia (R01244, EC 3.5.4.2). Catalysed by adenine deaminase: OH143_01915.
* 2-Oxobutanoate <=> Propanoyl-CoA. 2 Oxidized ferredoxin + 2-Oxobutanoate + CoA <=> 2 Reduced ferredoxin + Propanoyl-CoA + CO2 + 2 H+ (R01199, EC 1.2.7.1). Catalysed by pyruvate ferredoxin oxidoreductase alpha subunit: porA; pyruvate ferredoxin oxidoreductase beta subunit: OH143_05865, OH143_10270; pyruvate ferredoxin oxidoreductase delta subunit: OH143_05880, OH143_10260; pyruvate ferredoxin oxidoreductase gamma subunit: OH143_05875, OH143_10255.
* D-Fructose 1-phosphate <=> Glycerone phosphate. D-Fructose 1-phosphate <=> Glycerone phosphate + D-Glyceraldehyde (R02568, EC 4.1.2.13). Catalysed by fructose 1,6-bisphosphate aldolase/phosphatase: fbp; fructose-bisphosphate aldolase / 6-deoxy-5-ketofructose 1-phosphate synthase: OH143_01060; fructose-bisphosphate aldolase / 2-amino-3,7-dideoxy-D-threo-hept-6-ulosonate synthase: OH143_00745, OH143_00750.
* D-Fructose 1-phosphate <=> 6-Deoxy-5-ketofructose 1-phosphate. Methylglyoxal + D-Fructose 1-phosphate <=> D-Glyceraldehyde + 6-Deoxy-5-ketofructose 1-phosphate (R10050, EC 2.2.1.11). Catalysed by fructose-bisphosphate aldolase / 6-deoxy-5-ketofructose 1-phosphate synthase: OH143_01060.
* beta-D-Glucose <=> beta-D-Glucose 6-phosphate. ATP + beta-D-Glucose <=> ADP + beta-D-Glucose 6-phosphate (R01600, EC 2.7.1.2). Catalysed by glucokinase: OH143_06710.
* CMP <=> Cytidine. CMP + H2O <=> Cytidine + Orthophosphate (R00511, EC 3.1.3.5). Catalysed by 5'-nucleotidase: OH143_12475; 5'/3'-nucleotidase: surE.
* Uracil <=> Cytosine. Cytosine + H2O <=> Uracil + Ammonia (R00974, EC 3.5.4.1). Catalysed by cytosine/creatinine deaminase: OH143_10835.
* CMP <=> Cytidine. ATP + Cytidine <=> ADP + CMP (R00513, EC 2.7.1.213). Catalysed by nucleoside kinase: OH143_11010.
* CDP <=> CMP. ATP + CMP <=> ADP + CDP (R00512, EC 2.7.4.25). Catalysed by CMP/dCMP kinase: OH143_09670.
* dCTP <=> dUTP. dCTP + H2O <=> dUTP + Ammonia (R02325, EC 3.5.4.13). Catalysed by dCTP deaminase: OH143_09500, dcd (OH143_10555).
* dUDP <=> dUMP. ATP + dUMP <=> ADP + dUDP (R02098, EC 2.7.4.9). Catalysed by dTMP kinase: tmk.
* dUMP <=> dCMP. dCMP + H2O <=> dUMP + Ammonia (R01663, EC 3.5.4.12). Catalysed by dCMP deaminase: OH143_11145.
* dUTP <=> UTP. UTP + Formate <=> dUTP + CO2 + H2O (R11635, EC 1.1.98.6). Catalysed by ribonucleoside-triphosphate reductase (formate): nrdD.
* CTP <=> dCTP. CTP + Formate <=> dCTP + CO2 + H2O (R11636, EC 1.1.98.6). Catalysed by ribonucleoside-triphosphate reductase (formate): nrdD.
* L-Lysine <=> (3S)-3,6-Diaminohexanoate (R00461, EC 5.4.3.2). Catalysed by lysine 2,3-aminomutase: ablA (OH143_07825).
* L-Serine <=> 5,10-Methylenetetrahydromethanopterin. L-Serine + 5,6,7,8-Tetrahydromethanopterin <=> 5,10-Methylenetetrahydromethanopterin + Glycine + H2O (R09099, EC 2.1.2.1). Catalysed by glycine hydroxymethyltransferase: OH143_03415.
* alpha-D-Ribose 1-phosphate <=> D-Ribose 5-phosphate (R01057, EC 5.4.2.2). Catalysed by phosphomannomutase / phosphoglucomutase: glmM.
* UMP <=> Uridine. UMP + H2O <=> Uridine + Orthophosphate (R00963, EC 3.1.3.5). Catalysed by 5'-nucleotidase: OH143_12475; 5'/3'-nucleotidase: surE.
* Riboflavin <=> FMN. CTP + Riboflavin <=> CDP + FMN (R08574, EC 2.7.1.161). Catalysed by riboflavin kinase, archaea type: OH143_06065.
* Thiamin diphosphate <=> Thiamin monophosphate. Thiamin diphosphate + H2O <=> Thiamin monophosphate + Orthophosphate (R00615, EC 3.6.1.-). Catalysed by ribosome biogenesis GTPase / thiamine phosphate phosphatase: rsgA.
* Thiamin diphosphate <=> Thiamin triphosphate. Thiamin diphosphate + ADP <=> Thiamin triphosphate + AMP (R11319, EC 2.7.4.3). Catalysed by adenylate kinase: OH143_09660.
* Inositol 1-phosphate <=> myo-Inositol. Inositol 1-phosphate + H2O <=> myo-Inositol + Orthophosphate (R01185, EC 3.1.3.25). Catalysed by myo-inositol-1(or 4)-monophosphatase: OH143_11560.
* Menaquinone <=> Menaquinol. Menaquinone + H+ + NADH <=> Menaquinol + NAD+ (R02964, EC 1.6.5.2). Catalysed by NAD(P)H dehydrogenase (quinone): OH143_11190.
* L-Aspartate 4-semialdehyde <=> L-Homocysteine. Hydrogen sulfide + L-Aspartate 4-semialdehyde + 2 Reduced ferredoxin + 2 H+ <=> L-Homocysteine + H2O + 2 Oxidized ferredoxin (R12505, EC 2.8.1.16). Catalysed by L-aspartate semialdehyde sulfurtransferase: OH143_01795; L-aspartate semialdehyde sulfurtransferase ferredoxin: OH143_01800.
* D-Glucose + ADP-glucose <=> alpha,alpha-Trehalose. ADP-glucose + D-Glucose <=> alpha,alpha-Trehalose + ADP (R08946, EC 2.4.1.245). Catalysed by trehalose synthase: OH143_00180, OH143_03030, OH143_04385.
* UDP-glucose <=> alpha,alpha'-Trehalose 6-phosphate. UDP-glucose + alpha-D-Glucose 6-phosphate <=> UDP + alpha,alpha'-Trehalose 6-phosphate (R02737, EC 2.4.1.15). Catalysed by trehalose 6-phosphate synthase/phosphatase: OH143_05360.
* alpha,alpha'-Trehalose 6-phosphate <=> alpha,alpha-Trehalose. alpha,alpha'-Trehalose 6-phosphate + H2O <=> alpha,alpha-Trehalose + Orthophosphate (R02778, EC 3.1.3.12). Catalysed by trehalose 6-phosphate synthase/phosphatase: OH143_05360.
* UDP-glucose <=> alpha,alpha-Trehalose. UDP-glucose + D-Glucose <=> alpha,alpha-Trehalose + UDP (R11306, EC 2.4.1.245). Catalysed by trehalose synthase: OH143_00180, OH143_03030, OH143_04385.
* Adenosyl cobyrinate hexaamide <=> Adenosyl cobinamide. Adenosyl cobyrinate hexaamide + (R)-1-Aminopropan-2-ol <=> Adenosyl cobinamide + H2O (R05226, EC 3.5.1.90). Catalysed by adenosylcobinamide hydrolase: OH143_06030.
* Phenylacetyl-CoA <=> Phenylacetic acid. Phenylacetyl-CoA + H2O <=> Phenylacetic acid + CoA (R09840, EC 3.1.2.-). Catalysed by acyl-CoA thioesterase: OH143_12120.
* Formylanthranilate <=> Anthranilate. Formylanthranilate + H2O <=> Formate + Anthranilate (R00988, EC 3.5.1.9). Catalysed by arylformamidase: OH143_05415.
* 3-Hydroxyanthranilate <=> Cinnavalininate. 2 3-Hydroxyanthranilate + 4 Oxygen <=> Cinnavalininate + 2 Superoxide + 2 Hydrogen peroxide + 2 H+ (R02670, EC 1.11.1.6). Catalysed by catalase: OH143_11095.
* Nicotinate D-ribonucleotide <=> Nicotinate. Nicotinate D-ribonucleotide + Diphosphate + ADP + Orthophosphate <=> Nicotinate + 5-Phospho-alpha-D-ribose 1-diphosphate + ATP + H2O + H+ (R01724, EC 6.3.4.21). Catalysed by nicotinate phosphoribosyltransferase: OH143_12175.
* Nicotinate D-ribonucleotide <=> Nicotinate D-ribonucleoside. Nicotinate D-ribonucleotide + H2O <=> Nicotinate D-ribonucleoside + Orthophosphate (R03346, EC 3.1.3.5). Catalysed by 5'-nucleotidase: OH143_12475; 5'/3'-nucleotidase: surE.
* NAD+ <=> NADP+. ATP + NAD+ <=> ADP + NADP+ (R00104, EC 2.7.1.23). Catalysed by NAD+ kinase: OH143_11565.
* dGDP <=> dGTP. dGTP + Pyruvate <=> dGDP + Phosphoenolpyruvate (R01858, EC 2.7.1.40). Catalysed by pyruvate kinase: pyk.
* dCDP <=> dCMP. ATP + dCMP <=> ADP + dCDP (R01665, EC 2.7.4.25). Catalysed by CMP/dCMP kinase: OH143_09670.
* L-Alanine <=> Pyruvate. L-Alanine + NAD+ + H2O <=> Pyruvate + Ammonia + NADH + H+ (R00396, EC 1.4.1.1). Catalysed by alanine dehydrogenase: OH143_11745.
* Formylmethanofuran <=> Formate. Formylmethanofuran + H2O <=> Formate + Methanofuran (R08060, EC 1.2.7.12). Catalysed by formylmethanofuran dehydrogenase subunit A: OH143_00155, OH143_08560, OH143_09815; formylmethanofuran dehydrogenase subunit B: OH143_00150, OH143_03370, OH143_08565, OH143_09820; formylmethanofuran dehydrogenase subunit C: OH143_00160, OH143_08555, OH143_09810; formylmethanofuran dehydrogenase subunit D: OH143_00145, OH143_08570, OH143_09825; 4Fe-4S ferredoxin: OH143_09850; 4Fe-4S ferredoxin: OH143_09855; formylmethanofuran dehydrogenase subunit E: OH143_06125, OH143_11955.
* Formate <=> CO2. Formate + Coenzyme F420 <=> CO2 + Reduced coenzyme F420 (R10797, EC 1.17.98.3). Catalysed by formate dehydrogenase (coenzyme F420) beta subunit: OH143_01115, OH143_01125, OH143_02325, OH143_11945; formate dehydrogenase (coenzyme F420) alpha subunit: fdhF.
* Links Coenzyme M + 5-Methyl-H4SPT and 2-(Methylthio)ethanesulfonate + Tetrahydrosarcinapterin. 5-Methyl-H4SPT + Coenzyme M + 2 Sodium cation(side 1) <=> Tetrahydrosarcinapterin + 2-(Methylthio)ethanesulfonate + 2 Sodium cation(side 2) (R12291, EC 7.2.1.4). Catalysed by tetrahydromethanopterin S-methyltransferase subunit A: mtrA; tetrahydromethanopterin S-methyltransferase subunit B: mtrB; tetrahydromethanopterin S-methyltransferase subunit C: mtrC; tetrahydromethanopterin S-methyltransferase subunit D: mtrD; tetrahydromethanopterin S-methyltransferase subunit E: mtrE; tetrahydromethanopterin S-methyltransferase subunit F: OH143_09755; tetrahydromethanopterin S-methyltransferase subunit H: mtrH.
* L-Citrulline <=> L-Arginine. L-Arginine + H2O <=> L-Citrulline + Ammonia (R00552, EC 3.5.3.6). Catalysed by arginine deiminase: OH143_07985.
* Indole <=> L-Tryptophan. L-Serine + Indole <=> L-Tryptophan + H2O (R00674, EC 4.2.1.20). Catalysed by tryptophan synthase alpha chain: trpA; tryptophan synthase beta chain: trpB; tryptophan synthase beta chain: OH143_07140.
* D-Glucono-1,5-lactone <=> beta-D-Glucose. beta-D-Glucose + NAD+ <=> D-Glucono-1,5-lactone + NADH + H+ (R01520, EC 1.1.1.47). Catalysed by glucose 1-dehydrogenase: OH143_04435.
* D-Glucono-1,5-lactone <=> beta-D-Glucose. beta-D-Glucose + NADP+ <=> D-Glucono-1,5-lactone + NADPH + H+ (R01521, EC 1.1.1.47). Catalysed by glucose 1-dehydrogenase: OH143_04435.
* O-Phospho-L-serine <=> L-Cysteine. O-Phospho-L-serine + Hydrogen sulfide <=> L-Cysteine + Orthophosphate (R07274, EC 2.5.1.47). Catalysed by cysteine synthase: cysK.
* Thymidine <=> dTMP. dTMP + H2O <=> Thymidine + Orthophosphate (R01569, EC 3.1.3.5). Catalysed by 5'-nucleotidase: OH143_12475; 5'/3'-nucleotidase: surE.
* Biotin <=> Biotinyl-5'-AMP. ATP + Biotin <=> Diphosphate + Biotinyl-5'-AMP (R01074, EC 6.3.4.15). Catalysed by BirA family transcriptional regulator, biotin operon repressor / biotin---[acetyl-CoA-carboxylase] ligase: OH143_02460.
* Biotinyl-5'-AMP <=> Holo-[carboxylase]. Biotinyl-5'-AMP + Apo-[carboxylase] <=> AMP + Holo-[carboxylase] (R05145, EC 6.3.4.15). Catalysed by BirA family transcriptional regulator, biotin operon repressor / biotin---[acetyl-CoA-carboxylase] ligase: OH143_02460.
* HCO3- <=> CO2. HCO3- + H+ <=> CO2 + H2O (R10092, EC 4.2.1.1). Catalysed by carbonic anhydrase: OH143_11660; carbonic anhydrase: OH143_02680.
* Starch <=> Dextrin. Starch <=> Dextrin + Maltose (R02112, EC 3.2.1.1). Catalysed by alpha-amylase: OH143_00570.
* Maltodextrin <=> Maltose. Maltodextrin + H2O <=> Maltose (R11262, EC 3.2.1.1). Catalysed by alpha-amylase: OH143_00570.
* Maltose <=> D-Glucose. Amylose + n D-Glucose <=> n Maltose (R05196, EC 2.4.1.25). Catalysed by 4-alpha-glucanotransferase: malQ.
* S-Adenosyl-L-homocysteine <=> S-Inosyl-L-homocysteine. S-Adenosyl-L-homocysteine + H2O <=> S-Inosyl-L-homocysteine + Ammonia (R00193, EC 3.5.4.28). Catalysed by 5-methylthioadenosine/S-adenosylhomocysteine deaminase: OH143_12165.
* 4a-Hydroxytetrahydrobiopterin <=> Dihydrobiopterin. 4a-Hydroxytetrahydrobiopterin <=> Dihydrobiopterin + H2O (R04734, EC 4.2.1.96). Catalysed by 4a-hydroxytetrahydrobiopterin dehydratase: OH143_07875.
* Reduced FMN <=> Prenylated FMNH2. Dimethylallyl phosphate + Reduced FMN <=> Prenylated FMNH2 + Orthophosphate (R11225, EC 2.5.1.129). Catalysed by flavin prenyltransferase: OH143_04985.
* 5,6,7,8-Tetrahydromethanopterin + Formaldehyde <=> 5,10-Methylenetetrahydromethanopterin. 5,6,7,8-Tetrahydromethanopterin + Formaldehyde <=> 5,10-Methylenetetrahydromethanopterin + H2O (R08058, EC 4.2.1.147). Catalysed by 5,6,7,8-tetrahydromethanopterin hydro-lyase: fae (OH143_11600); bifunctional enzyme Fae/Hps: OH143_12150.
* Molybdoenzyme molybdenum cofactor <=> Guanylyl molybdenum cofactor. Molybdoenzyme molybdenum cofactor + GTP <=> Guanylyl molybdenum cofactor + Diphosphate (R11581, EC 2.7.7.77). Catalysed by molybdenum cofactor guanylyltransferase: OH143_10675.
* Propanoate <=> Propanoyl-CoA. ATP + Propanoate + CoA <=> AMP + Diphosphate + Propanoyl-CoA (R00925, EC 6.2.1.1). Catalysed by acetyl-CoA synthetase: OH143_00490, acs, OH143_12495.
* D-Tagatose 6-phosphate <=> D-Tagatose 1,6-bisphosphate. D-Tagatose 6-phosphate + ATP <=> D-Tagatose 1,6-bisphosphate + ADP (R03236, EC 2.7.1.11). Catalysed by 6-phosphofructokinase 1: pfkA; ATP-dependent phosphofructokinase / diphosphate-dependent phosphofructokinase: OH143_01065.
* D-Tagatose 6-phosphate <=> D-Tagatose 1,6-bisphosphate. CTP + D-Tagatose 6-phosphate <=> CDP + D-Tagatose 1,6-bisphosphate (R03237, EC 2.7.1.11). Catalysed by 6-phosphofructokinase 1: pfkA.
* D-Tagatose 6-phosphate <=> D-Tagatose 1,6-bisphosphate. UTP + D-Tagatose 6-phosphate <=> UDP + D-Tagatose 1,6-bisphosphate (R03238, EC 2.7.1.11). Catalysed by 6-phosphofructokinase 1: pfkA.
* D-Tagatose 6-phosphate <=> D-Tagatose 1,6-bisphosphate. ITP + D-Tagatose 6-phosphate <=> IDP + D-Tagatose 1,6-bisphosphate (R03239, EC 2.7.1.11). Catalysed by 6-phosphofructokinase 1: pfkA.
* myo-Inositol 4-phosphate <=> myo-Inositol. myo-Inositol 4-phosphate + H2O <=> myo-Inositol + Orthophosphate (R01186, EC 3.1.3.25). Catalysed by myo-inositol-1(or 4)-monophosphatase: OH143_11560.
* Agmatine <=> N-Carbamoylputrescine. Agmatine + H2O <=> N-Carbamoylputrescine + Ammonia (R01416, EC 3.5.3.12). Catalysed by agmatine deiminase: OH143_04460.
* 5-Hydroxy-N-formylkynurenine <=> 5-Hydroxykynurenine. 5-Hydroxy-N-formylkynurenine + H2O <=> 5-Hydroxykynurenine + Formate (R04911, EC 3.5.1.9). Catalysed by arylformamidase: OH143_05415.
* Creatinine <=> N-Methylhydantoin. Creatinine + H2O <=> N-Methylhydantoin + Ammonia (R02922, EC 3.5.4.21). Catalysed by cytosine/creatinine deaminase: OH143_10835.
* sn-Glycerol 3-phosphate <=> Glycerone phosphate. sn-Glycerol 3-phosphate + NAD+ <=> Glycerone phosphate + NADH + H+ (R00842, EC 1.1.1.94). Catalysed by glycerol-3-phosphate dehydrogenase (NAD(P)+): OH143_02220.
* sn-Glycerol 3-phosphate <=> Glycerone phosphate. sn-Glycerol 3-phosphate + NADP+ <=> Glycerone phosphate + NADPH + H+ (R00844, EC 1.1.1.94). Catalysed by glycerol-3-phosphate dehydrogenase (NAD(P)+): OH143_02220.
* Cardiolipin <=> Phosphatidylglycerol. 2 Phosphatidylglycerol <=> Cardiolipin + Glycerol (R07390, EC 2.7.8.-). Catalysed by cardiolipin synthase A/B: cls (OH143_06475).
* D-Glucose 6-phosphate <=> D-Glucose. ATP + D-Glucose <=> ADP + D-Glucose 6-phosphate (R00299, EC 2.7.1.2). Catalysed by glucokinase: OH143_06710.
* D-Glucose 6-phosphate <=> D-Fructose 6-phosphate (R00771, EC 5.3.1.9). Catalysed by glucose-6-phosphate isomerase, archaeal: OH143_09140.
* D-Glucose 6-phosphate <=> 1D-myo-Inositol 3-phosphate (R07324, EC 5.5.1.4). Catalysed by myo-inositol-1-phosphate synthase: OH143_11595.
* Cys-Gly <=> Glycine + L-Cysteine. Cys-Gly + H2O <=> L-Cysteine + Glycine (R00899, EC 3.4.11.2). Catalysed by aminopeptidase N: OH143_05245.
* R-S-Cysteinylglycine <=> S-Substituted L-cysteine. R-S-Cysteinylglycine + H2O <=> S-Substituted L-cysteine + Glycine (R04951, EC 3.4.11.2). Catalysed by aminopeptidase N: OH143_05245.
* Glutathione disulfide <=> Glutathione. 2 Glutathione + NADP+ <=> Glutathione disulfide + NADPH + H+ (R00115, EC 1.8.1.7). Catalysed by glutathione reductase (NADPH): OH143_08495.
* L-Fuculose 1-phosphate <=> Glycerone phosphate. L-Fuculose 1-phosphate <=> Glycerone phosphate + (S)-Lactaldehyde (R02262, EC 4.1.2.17). Catalysed by L-fuculose-phosphate aldolase: OH143_02520.
* L-Asparagine <=> L-Aspartate. ATP + L-Aspartate + L-Glutamine + H2O <=> AMP + Diphosphate + L-Asparagine + L-Glutamate (R00578, EC 6.3.5.4). Catalysed by asparagine synthase (glutamine-hydrolysing): asnB (OH143_04565), OH143_10590.
* ITP <=> IMP. ITP + H2O <=> IMP + Diphosphate (R00720, EC 3.6.1.66). Catalysed by XTP/dITP diphosphohydrolase: rdgB.
* ITP <=> IDP. ATP + IDP <=> ADP + ITP (R00722, EC 2.7.4.6). Catalysed by nucleoside-diphosphate kinase: ndk.
* P1,P4-Bis(5'-uridyl) tetraphosphate <=> UTP. P1,P4-Bis(5'-uridyl) tetraphosphate + H2O <=> UTP + UMP (R00969, EC 3.6.1.17). Catalysed by bis(5'-nucleosidyl)-tetraphosphatase: OH143_05940.
* Dolichyl phosphate D-mannose <=> GDP-mannose + Dolichyl phosphate. GDP-mannose + Dolichyl phosphate <=> GDP + Dolichyl phosphate D-mannose (R01009, EC 2.4.1.83). Catalysed by dolichol-phosphate mannosyltransferase: OH143_01555.
* ADP-ribose <=> D-Ribose 5-phosphate. ADP-ribose + H2O <=> AMP + D-Ribose 5-phosphate (R01054, EC 3.6.1.13, 3.6.1.-). Catalysed by ADP-ribose diphosphatase: OH143_05335.
* P1,P4-Bis(5'-guanosyl) tetraphosphate <=> GTP. P1,P4-Bis(5'-guanosyl) tetraphosphate + H2O <=> GTP + GMP (R01232, EC 3.6.1.17). Catalysed by bis(5'-nucleosidyl)-tetraphosphatase: OH143_05940.
* 5-Methylcytosine <=> Thymine. 5-Methylcytosine + H2O <=> Thymine + Ammonia (R01411, EC 3.5.4.1). Catalysed by cytosine/creatinine deaminase: OH143_10835.
* Deoxycytidine <=> dCMP. dCMP + H2O <=> Deoxycytidine + Orthophosphate (R01664, EC 3.1.3.5). Catalysed by 5'-nucleotidase: OH143_12475; 5'/3'-nucleotidase: surE.
* (R)-S-Lactoylglutathione <=> (R)-Lactate. (R)-S-Lactoylglutathione + H2O <=> Glutathione + (R)-Lactate (R01736, EC 3.1.2.6). Catalysed by hydroxyacylglutathione hydrolase: OH143_05905, OH143_07050.
* Nicotinamide-beta-riboside <=> Nicotinamide D-ribonucleotide. Nicotinamide D-ribonucleotide + H2O <=> Nicotinamide-beta-riboside + Orthophosphate (R02323, EC 3.1.3.5). Catalysed by 5'-nucleotidase: OH143_12475; 5'/3'-nucleotidase: surE.
* Nicotinamide D-ribonucleotide <=> NAD+. ATP + Nicotinamide D-ribonucleotide <=> Diphosphate + NAD+ (R00137, EC 2.7.7.1). Catalysed by nicotinamide-nucleotide adenylyltransferase: OH143_02125.
* Deoxyuridine <=> dUMP. dUMP + H2O <=> Deoxyuridine + Orthophosphate (R02102, EC 3.1.3.5). Catalysed by 5'-nucleotidase: OH143_12475; 5'/3'-nucleotidase: surE.
* beta-D-Fructose 6-phosphate <=> alpha-D-Glucose 6-phosphate. alpha-D-Glucose 6-phosphate <=> beta-D-Fructose 6-phosphate (R02740, EC 5.3.1.9). Catalysed by glucose-6-phosphate isomerase, archaeal: OH143_09140.
* P1,P4-Bis(5'-xanthosyl) tetraphosphate <=> XTP. P1,P4-Bis(5'-xanthosyl) tetraphosphate + H2O <=> XTP + Xanthosine 5'-phosphate (R02805, EC 3.6.1.17). Catalysed by bis(5'-nucleosidyl)-tetraphosphatase: OH143_05940.
* XTP <=> Xanthosine 5'-phosphate. XTP + H2O <=> Xanthosine 5'-phosphate + Diphosphate (R02720, EC 3.6.1.66). Catalysed by XTP/dITP diphosphohydrolase: rdgB.
* Reduced coenzyme F420 <=> Coenzyme F420. Coenzyme F420 + Hydrogen <=> Reduced coenzyme F420 (R03025, EC 1.12.98.1). Catalysed by coenzyme F420 hydrogenase subunit alpha: frhA (OH143_05155); coenzyme F420 hydrogenase subunit beta: frhB (OH143_05170), OH143_08360; coenzyme F420 hydrogenase subunit delta: frhD (OH143_05160); coenzyme F420 hydrogenase subunit gamma: frhG (OH143_05165).
* 3'-AMP <=> Adenosine. 3'-AMP + H2O <=> Adenosine + Orthophosphate (R01562, EC 3.1.3.6). Catalysed by 5'/3'-nucleotidase: surE.
* 3'-UMP <=> Uridine. 3'-UMP + H2O <=> Uridine + Orthophosphate (R01877, EC 3.1.3.6). Catalysed by 5'/3'-nucleotidase: surE.
* Carbamate <=> Carbamoyl phosphate. ATP + Carbamate <=> ADP + Carbamoyl phosphate (R01395, EC 2.7.2.2, 6.3.5.5). Catalysed by carbamate kinase: arcC; carbamoyl-phosphate synthase large subunit: carB; carbamoyl-phosphate synthase small subunit: carA.
* L-Selenocysteine <=> L-Alanine + Hydrogen selenide. L-Selenocysteine + Reduced acceptor <=> Hydrogen selenide + L-Alanine + Acceptor (R03599, EC 4.4.1.16). Catalysed by cysteine desulfurase / selenocysteine lyase: OH143_11930.
* Phylloquinone <=> Phylloquinol. Phylloquinone + NADH + H+ <=> Phylloquinol + NAD+ (R03816, EC 1.6.5.2). Catalysed by NAD(P)H dehydrogenase (quinone): OH143_11190.
* Glutaminyl-tRNA <=> L-Glutamyl-tRNA(Gln). Glutaminyl-tRNA + L-Glutamate + Orthophosphate + ADP <=> L-Glutamyl-tRNA(Gln) + L-Glutamine + ATP + H2O (R03905, EC 6.3.5.7). Catalysed by aspartyl-tRNA(Asn)/glutamyl-tRNA(Gln) amidotransferase subunit A: gatA (OH143_10580); aspartyl-tRNA(Asn)/glutamyl-tRNA(Gln) amidotransferase subunit B: gatB (OH143_10575); aspartyl-tRNA(Asn)/glutamyl-tRNA(Gln) amidotransferase subunit C: gatC (OH143_10585); glutamyl-tRNA(Gln) amidotransferase subunit E: gatE (OH143_10985); glutamyl-tRNA(Gln) amidotransferase subunit D: gatD (OH143_10980).
* 3'-CMP <=> Cytidine. 3'-CMP + H2O <=> Cytidine + Orthophosphate (R02370, EC 3.1.3.6). Catalysed by 5'/3'-nucleotidase: surE.
* Selenohomocysteine <=> L-Selenomethionine. Selenohomocysteine + 5-Methyltetrahydropteroyltri-L-glutamate <=> L-Selenomethionine + Tetrahydropteroyltri-L-glutamate (R09365, EC 2.1.1.14). Catalysed by 5-methyltetrahydropteroyltriglutamate--homocysteine methyltransferase: OH143_05045.
* L-Selenomethionine <=> Selenomethionyl-tRNA(Met). ATP + L-Selenomethionine + tRNA(Met) <=> AMP + Diphosphate + Selenomethionyl-tRNA(Met) (R04773, EC 6.1.1.10). Catalysed by methionyl-tRNA synthetase: metG (OH143_04325).
* Guanosine 3'-phosphate <=> Guanosine. Guanosine 3'-phosphate + H2O <=> Guanosine + Orthophosphate (R02148, EC 3.1.3.6). Catalysed by 5'/3'-nucleotidase: surE.
* cis-2-Chloro-4-carboxymethylenebut-2-en-1,4-olide <=> 2-Chloromaleylacetate. cis-2-Chloro-4-carboxymethylenebut-2-en-1,4-olide + H2O <=> 2-Chloromaleylacetate (R05511, EC 3.1.1.45). Catalysed by carboxymethylenebutenolidase: OH143_11290.
* Cobalt-precorrin 3 <=> Cobalt-precorrin 4. Cobalt-precorrin 3 + S-Adenosyl-L-methionine <=> Cobalt-precorrin 4 + S-Adenosyl-L-homocysteine (R05809, EC 2.1.1.131). Catalysed by precorrin-3B C17-methyltransferase / cobalt-factor III methyltransferase: cobJ.
* 4-Fluoromuconolactone <=> 2-Maleylacetate. 4-Fluoromuconolactone + H2O <=> 2-Maleylacetate + Hydrofluoric acid (R08121, EC 3.1.1.45). Catalysed by carboxymethylenebutenolidase: OH143_11290.
* (S)-2-Aminobutanoate <=> 2-Oxobutanoate. (S)-2-Aminobutanoate + 2-Oxoglutarate <=> 2-Oxobutanoate + L-Glutamate (R10991, EC 2.6.1.42). Catalysed by branched-chain amino acid aminotransferase: ilvE.

[Other genes on the map]
* atwA (OH143_04605): methyl coenzyme M reductase system, component A2 [K00400]
* OH143_08175: ATPase [K02107]
* OH143_08205: ATP synthase subunit A [K02117; EC 7.1.2.2, 7.2.2.1]
* OH143_08210: ATP synthase subunit B [K02118]
* OH143_08195: V-type ATP synthase subunit C [K02119]
* OH143_09680: V-type ATP synthase subunit C [K02119]
* OH143_08215: V-type ATP synthase subunit D [K02120]
* OH143_09675: V-type ATP synthase subunit D [K02120]
* OH143_08190: V-type ATP synthase subunit E family protein [K02121]
* OH143_08200: V-type ATP synthase subunit F [K02122]
* OH143_08180: V-type ATP synthase subunit I [K02123]
* OH143_08185: ATPase [K02124]
* mcrC (OH143_09795): methyl-coenzyme M reductase I operon protein C [K03421]
* mcrD (OH143_08580): methyl-coenzyme M reductase operon protein D [K03422]
* mcrD (OH143_09800): methyl-coenzyme M reductase operon protein D [K03422]
* dacB (OH143_04745): D-alanyl-D-alanine carboxypeptidase/D-alanyl-D-alanine-endopeptidase [K07259; EC 3.4.16.4, 3.4.21.-]
* OH143_01445: TIGR00300 family protein [K28013; EC 4.3.1.12]

This pathway is Metabolic pathways - Methanoculleus submarinus.
KEGG pathway msum01100

[Modules complete in this genome]
* Lysine biosynthesis, DAP aminotransferase pathway, aspartate => lysine (M00527)
* Valine/isoleucine biosynthesis, pyruvate => valine / 2-oxobutanoate => isoleucine (M00019)
* Cysteine biosynthesis, serine => cysteine (M00021)
* Tryptophan biosynthesis, chorismate => tryptophan (M00023)
* C10-C20 isoprenoid biosynthesis, bacteria (M00364)
* C10-C20 isoprenoid biosynthesis, archaea (M00365)
* Ornithine biosynthesis, glutamate => ornithine (M00028)
* Adenine ribonucleotide biosynthesis, IMP => ADP,ATP (M00049)
* De novo pyrimidine biosynthesis, glutamine (+ PRPP) => UMP (M00051)
* Pyrimidine ribonucleotide biosynthesis, UMP => UDP/UTP,CDP/CTP (M00052)
* beta-Oxidation, acyl-CoA synthesis (M00086)
* Glycolysis, core module involving three-carbon compounds (M00002)
* PRPP biosynthesis, ribose-5P => PRPP (M00005)
* Glycolysis (Embden-Meyerhof pathway), glucose => pyruvate (M00001)
* F420 biosynthesis, archaea (M00378)
* Isoleucine biosynthesis, pyruvate => 2-oxobutanoate (M00535)
* Incomplete reductive citrate cycle, acetyl-CoA => oxoglutarate (M00620)
* 2-Oxocarboxylic acid chain extension, 2-oxoglutarate => 2-oxoadipate => 2-oxopimelate => 2-oxosuberate (M00608)
* Methanogenesis, CO2 => methane (M00567)
* V/A-type ATPase, prokaryotes (M00159)
* Pentose phosphate pathway, archaea, fructose-6P => ribose-5P (M00580)
* Leucine biosynthesis, 2-oxoisovalerate => 2-oxoisocaproate (M00432)
* Pyruvate oxidation, pyruvate => acetyl-CoA (M00307)
* C5 isoprenoid biosynthesis, mevalonate pathway, archaea (M00849)
* Arginine biosynthesis, ornithine => arginine (M00844)
* Heme biosynthesis, archaea, siroheme => heme (M00847)
* dTDP-L-Rha biosynthesis, Glc-1P => dTDP-L-Rha (M00793)
* Molybdenum cofactor biosynthesis, GTP => molybdenum cofactor (M00880)
* Pentose bisphosphate pathway (nucleoside degradation), archaea, nucleoside/NMP => 3-PGA/glycerone phosphate (M00968)
* UDP-GlcNAc biosynthesis, prokaryotes, Fru-6P => UDP-GlcNAc (M00909)
* Pyridoxal phosphate biosynthesis, R5P + glyceraldehyde-3P + glutamine => pyridoxal-P (M00916)
* Thiamine biosynthesis, archaea, AIR (+ NAD+) => TMP/TPP (M00896)
* Thiamine salvage pathway, HMP/HET => TMP (M00899)
* Bacterioruberin biosynthesis, archaea, lycopene => bacterioruberin (M01041)
* UDP-GalNAcA biosynthesis, UDP-GlcNAc => UDP-GalNAcA (M01036)
* UDP-ManNAcA biosynthesis, UDP-GlcNAc => UDP-ManNAcA (M01014)
* GDP-Man biosynthesis, Fru-6P => GDP-Man (M01000)

[Related pathways]
* Glycolysis / Gluconeogenesis; Citrate cycle (TCA cycle); Pentose phosphate pathway; Pentose and glucuronate interconversions; Fructose and mannose metabolism; Galactose metabolism; Fatty acid biosynthesis; Fatty acid degradation; Ubiquinone and other terpenoid-quinone biosynthesis; Oxidative phosphorylation; Arginine biosynthesis; Purine metabolism; Pyrimidine metabolism; Alanine, aspartate and glutamate metabolism; Glycine, serine and threonine metabolism; Monobactam biosynthesis; Cysteine and methionine metabolism; Valine, leucine and isoleucine degradation; Valine, leucine and isoleucine biosynthesis; Lysine biosynthesis; Lysine degradation; Arginine and proline metabolism; Histidine metabolism; Tyrosine metabolism; Phenylalanine metabolism; Chlorocyclohexane and chlorobenzene degradation; Benzoate degradation; Fluorobenzoate degradation; Tryptophan metabolism; Phenylalanine, tyrosine and tryptophan biosynthesis; Novobiocin biosynthesis; beta-Alanine metabolism; Selenocompound metabolism; D-Amino acid metabolism; Glutathione metabolism; Starch and sucrose metabolism; Amino sugar and nucleotide sugar metabolism; Streptomycin biosynthesis; Polyketide sugar unit biosynthesis; Acarbose and validamycin biosynthesis; Exopolysaccharide biosynthesis; Inositol phosphate metabolism; Glycerophospholipid metabolism; Pyruvate metabolism; Toluene degradation; Aminobenzoate degradation; Glyoxylate and dicarboxylate metabolism; Propanoate metabolism; Butanoate metabolism; C5-Branched dibasic acid metabolism; One carbon pool by folate; Methane metabolism; Carbon fixation pathways in prokaryotes; Thiamine metabolism; Riboflavin metabolism; Vitamin B6 metabolism; Nicotinate and nicotinamide metabolism; Pantothenate and CoA biosynthesis; Biotin metabolism; Lipoic acid metabolism; Folate biosynthesis; Porphyrin metabolism; Terpenoid backbone biosynthesis; Carotenoid biosynthesis; Nitrogen metabolism; Sulfur metabolism
